A KEGG organism pathway
Organism: Flagellimonas oceani (Prokaryotes > Bacteria > Bacteroidota > Flagellimonas)
Derived from the reference map by orthology, which does not show that the pathway is active here.

Reactions:
* epsilon-Caprolactone => 6-Hydroxyhexanoic acid. epsilon-Caprolactone + H2O <=> 6-Hydroxyhexanoic acid (R03751, EC 3.1.1.17). Catalysed by gluconolactonase: GVT53_07990, GVT53_12970.

The pathway described above: Degradation of aromatic compounds - Flagellimonas oceani
KEGG pathway mut01220
Class: Pathway map
